Cardiolipin Biosynthesis CL(22:5(4Z,7Z,10Z,13Z,16Z)/22:5(7Z,10Z,13Z,16Z,19Z)/20:4(5Z,8Z,11Z,14Z)/14:0) (SMP0255292)

Organism: Homo sapiens
Category: Metabolite Pathway / Metabolic

Description:
Cardiolipin (CL) is an important component of the inner mitochondrial membrane where it constitutes about 20% of the total lipid composition. It is essential for the optimal function of numerous enzymes that are involved in mitochondrial energy metabolism (Wikipedia). Cardiolipin biosynthesis occurs mainly in the mitochondria, but there also exists an alternative synthesis route for CDP-diacylglycerol that takes place in the endoplasmic reticulum. This second route may supplement this pathway. All membrane-localized enzymes are coloured dark green in the image. First, dihydroxyacetone phosphate (or glycerone phosphate) from glycolysis is used by the cytosolic enzyme glycerol-3-phosphate dehydrogenase [NAD(+)] to synthesize sn-glycerol 3-phosphate. Second, the mitochondrial outer membrane enzyme glycerol-3-phosphate acyltransferase esterifies an acyl-group to the sn-1 position of sn-glycerol 3-phosphate to form 1-acyl-sn-glycerol 3-phosphate (lysophosphatidic acid or LPA). Third, the enzyme 1-acyl-sn-glycerol-3-phosphate acyltransferase converts LPA into phosphatidic acid (PA or 1,2-diacyl-sn-glycerol 3-phosphate) by esterifying an acyl-group to the sn-2 position of the glycerol backbone. PA is then transferred to the inner mitochondrial membrane to continue cardiolipin synthesis. Fourth, magnesium-dependent phosphatidate cytidylyltransferase catalyzes the conversion of PA into CDP-diacylglycerol. Fifth, CDP-diacylglycerol--glycerol-3-phosphate 3-phosphatidyltransferase synthesizes phosphatidylglycerophosphate (PGP). Sixth, phosphatidylglycerophosphatase and protein-tyrosine phosphatase dephosphorylates PGP to form phosphatidylglycerol (PG). Last, cardiolipin synthase catalyzes the synthesis of cardiolipin by transferring a phosphatidyl group from a second CDP-diacylglycerol to PG. It requires a divalent metal cation cofactor.

Proteins:
Glycerol-3-phosphate dehydrogenase [NAD(+)], cytoplasmic (GPD1, P21695); 1-Acyl-sn-glycerol-3-phosphate acyltransferase epsilon (AGPAT5, Q9NUQ2); Phosphatidate cytidylyltransferase 2 (CDS2, O95674); CDP-diacylglycerol--glycerol-3-phosphate 3-phosphatidyltransferase, mitochondrial (PGS1, Q32NB8); Phosphatidylglycerophosphatase and protein-tyrosine phosphatase 1 (PTPMT1, Q8WUK0); Cardiolipin synthase (CRLS1, Q9UJA2); Glycerol-3-phosphate acyltransferase

Genes in the diagram:
GPAM

Metabolites:
CDP-DG(22:5(4Z,7Z,10Z,13Z,16Z)/22:5(7Z,10Z,13Z,16Z,19Z)); Clupanodonoyl-CoA; Coenzyme A; Cytidine monophosphate; Cytidine triphosphate; Dihydroxyacetone phosphate; Glycerol 3-phosphate; Hydrogen Ion; LysoPA(22:5(4Z,7Z,10Z,13Z,16Z)/0:0); NAD; NADH; Osbondoyl-CoA; PA(22:5(4Z,7Z,10Z,13Z,16Z)/22:5(7Z,10Z,13Z,16Z,19Z)); PG(16:0/16:0); PGP(22:5(4Z,7Z,10Z,13Z,16Z)/22:5(7Z,10Z,13Z,16Z,19Z)); Phosphate; Pyrophosphate; Water

Reactions among these elements:
1. Dihydroxyacetone phosphate + NADH => Glycerol 3-phosphate + NAD; enzyme: Glycerol-3-phosphate dehydrogenase [NAD(+)], cytoplasmic (GPD1)
2. Osbondoyl-CoA + Glycerol 3-phosphate => Coenzyme A + LysoPA(22:5(4Z,7Z,10Z,13Z,16Z)/0:0); enzyme: Glycerol-3-phosphate acyltransferase (GPAM)
3. LysoPA(22:5(4Z,7Z,10Z,13Z,16Z)/0:0) + Clupanodonoyl-CoA => PA(22:5(4Z,7Z,10Z,13Z,16Z)/22:5(7Z,10Z,13Z,16Z,19Z)) + Coenzyme A; enzyme: 1-Acyl-sn-glycerol-3-phosphate acyltransferase epsilon (AGPAT5)
4. Cytidine triphosphate + PA(22:5(4Z,7Z,10Z,13Z,16Z)/22:5(7Z,10Z,13Z,16Z,19Z)) => Pyrophosphate + CDP-DG(22:5(4Z,7Z,10Z,13Z,16Z)/22:5(7Z,10Z,13Z,16Z,19Z)); enzyme: Phosphatidate cytidylyltransferase 2 (CDS2)
5. CDP-DG(22:5(4Z,7Z,10Z,13Z,16Z)/22:5(7Z,10Z,13Z,16Z,19Z)) + Glycerol 3-phosphate => PGP(22:5(4Z,7Z,10Z,13Z,16Z)/22:5(7Z,10Z,13Z,16Z,19Z)) + Cytidine monophosphate; enzyme: CDP-diacylglycerol--glycerol-3-phosphate 3-phosphatidyltransferase, mitochondrial (PGS1)

References:
PMID 16678169, PMID 21173190, PMID 22409430, PMID 16460752, PMID 24549054, PMID 7772607, PMID 14702039, PMID 17974005